One subsystem of 1930012.0 (lanl/friendlyNets), a genome-scale metabolic model of Christensenellaceae bacterium Phil1: 4 reactions and 4 genes.
The model file names no subsystems; reactions are grouped by the subsystem or pathway that their identifiers have in BiGG, VMH, KEGG or MetaCyc, so a group may be only a fragment of its pathway.

1. glycerol:NAD+ 2-oxidoreductase, EC 1.1.1.6
   NAD + Glycerol ⇌ Glycerone + NADH + H+  (cytosol)
   Genes: MCI7530950.1

2. ATP:glycerone phosphotransferase, EC 2.7.1.29
   ATP + Glycerone → ADP + H+ + Glycerone-phosphate  (cytosol)
   Genes: MCI7531126.1

3. ATP:glycerol 3-phosphotransferase, EC 2.7.1.30
   ATP + Glycerol → ADP + H+ + Glycerol-3-phosphate  (cytosol)
   Genes: MCI7530011.1

4. Glycerol:NAD+ oxidoreductase, EC 1.1.1.-, 1.1.1.1, 1.1.1.21
   NAD + Glycerol ⇌ NADH + H+ + D-Glyceraldehyde  (cytosol)
   Genes: MCI7530726.1

Subsystem: Glycerolipid metabolism